A KEGG organism pathway
Organism: Melissococcus plutonius DAT561 (Prokaryotes > Bacteria > Bacilli > Melissococcus)
Derived from the reference map by orthology, which does not show that the pathway is active here.

Reactions:
Chloroacetic acid => Glycolate. Chloroacetic acid + H2O <=> Glycolate + Hydrochloric acid (R05287, EC 3.8.1.2). Catalysed by 2-haloacid dehalogenase: MPD5_0403.
4-Chlorocatechol => 5-Chloro-2-hydroxymuconic semialdehyde. 4-Chlorocatechol + Oxygen <=> 5-Chloro-2-hydroxymuconic semialdehyde (R05406, EC 1.13.11.2). Catalysed by catechol 2,3-dioxygenase: MPD5_0494.

Name of this pathway: Chlorocyclohexane and chlorobenzene degradation - Melissococcus plutonius DAT561
KEGG pathway mpx00361
Class: Metabolism > Xenobiotics biodegradation and metabolism
